Pathway: RNA polymerase - Micromonospora sp. L5
KEGG pathway mil03020
Organism: Micromonospora sp. L5 (Prokaryotes > Bacteria > Actinomycetota > Micromonospora)
The steps and any description are KEGG's general ones. This genome's genes are matched to them by orthology.
Class: Genetic Information Processing > Transcription

[Genes]
ML5_0628: DNA-directed RNA polymerase, beta subunit [K03043; EC 2.7.7.6]
ML5_0627: DNA-directed RNA polymerase, beta' subunit [K03046; EC 2.7.7.6]
ML5_0589: DNA-directed RNA polymerase, alpha subunit [K03040; EC 2.7.7.6]
ML5_2454: DNA-directed RNA polymerase, omega subunit [K03060; EC 2.7.7.6]
